A KEGG organism pathway
Organism: Bacillus anthracis A0248 (Prokaryotes > Bacteria > Bacilli > Bacillus)
The steps and any description are KEGG's general ones. This genome's genes are matched to them by orthology.

## Reactions
* 3-Hydroxy-3-(4-methylpent-3-en-1-yl)glutaryl-CoA => 7-Methyl-3-oxo-6-octenoyl-CoA. 3-Hydroxy-3-(4-methylpent-3-en-1-yl)glutaryl-CoA <=> 7-Methyl-3-oxo-6-octenoyl-CoA + Acetate (R08090, EC 4.1.3.4). Catalysed by hydroxymethylglutaryl-CoA lyase: mvaB (BAA_2609).
* 7-Methyl-3-oxo-6-octenoyl-CoA => 5-Methylhex-4-enoyl-CoA. 7-Methyl-3-oxo-6-octenoyl-CoA + CoA <=> 5-Methylhex-4-enoyl-CoA + Acetyl-CoA (R08091, EC 2.3.1.16). Catalysed by acetyl-CoA acyltransferase: BAA_5280.
* 5-Methyl-3-oxo-4-hexenoyl-CoA => 3-Methylcrotonyl-CoA. 5-Methyl-3-oxo-4-hexenoyl-CoA + CoA <=> 3-Methylcrotonyl-CoA + Acetyl-CoA (R08095, EC 2.3.1.16). Catalysed by acetyl-CoA acyltransferase: BAA_5280.

The pathway described above: Pinene, camphor and geraniol degradation - Bacillus anthracis A0248
KEGG pathway bai00907
Class: Metabolism > Metabolism of terpenoids and polyketides
